One subsystem of AGORA2 Pseudomonas fluorescens A506, a genome-scale metabolic model of Pseudomonas fluorescens A506, version 2.01: 6 reactions and 6 genes.
Reactions are grouped by the subsystem they have in other AGORA2 strains.

reaction | equation | compartment | EC | gene rule | PMID
2,5-dioxopentanoate:NADP+ 5-oxidoreductase | 2,5-Dioxopentanoate + H2O + NADP+ ⇌ 2-Oxoglutarate + 2 H+ + NADPH | cytoplasm | 1.2.1.3, 1.2.1.26 | PFLA506_RS04190 or PFLA506_RS13975 or PFLA506_RS11130 | -
arabinose-5-phosphate isomerase | D-ribulose 5-phosphate(2-) ⇌ D-Arabinose 5-phosphate | cytoplasm | 5.3.1.13 | PFLA506_RS04360 | -
L-arabinose isomerase | L-arabinose ⇌ L-Ribulose | cytoplasm | 5.3.1.4 | - | -
2-dehydro-3-deoxygluconokinase | 2-Dehydro-3-deoxy-D-gluconate + ATP → 2-Dehydro-3-deoxy-D-gluconate 6-phosphate + ADP + H+ | cytoplasm | 2.7.1.178, 2.7.1.45 | PFLA506_RS11850 | -
L-ribulose-phosphate 4-epimerase | L-Ribulose 5-phosphate ⇌ D-xylulose 5-phosphate(2-) | cytoplasm | 5.1.3.4 | - | -
xylose isomerase | aldehydo-D-xylose ⇌ D-xylulose | cytoplasm | 5.3.1.5 | PFLA506_RS11050 | -

Genes: PFLA506_RS04190, PFLA506_RS13975, PFLA506_RS11130, PFLA506_RS04360, PFLA506_RS11850, PFLA506_RS11050

Subsystem: Pentose and glucuronate interconversions